A KEGG organism pathway
Organism: Vibrio parahaemolyticus BB22OP (Prokaryotes > Bacteria > other Gammaproteobacteria > Vibrio)
Genes are placed on KEGG's reference pathway by orthology. The organism may not use every step.

Reactions:
  L-Methionine => S-Adenosyl-L-methionine. Orthophosphate + Diphosphate + S-Adenosyl-L-methionine <=> ATP + L-Methionine + H2O (R00177, EC 2.5.1.6). Catalysed by S-adenosylmethionine synthetase: VPBB_2426.
  3-Dehydroshikimate => 3,5-Dehydroshikimate. 3-Dehydroshikimate + NADP+ <=> 3,5-Dehydroshikimate + NADPH + H+ (R12885, EC 1.1.1.25). Catalysed by shikimate dehydrogenase: VPBB_2865.

This pathway is Biosynthesis of various plant secondary metabolites - Vibrio parahaemolyticus BB22OP.
KEGG pathway vpb00999
Class: Metabolism > Biosynthesis of other secondary metabolites
